beta-Alanine metabolism - Paenibacillus sp. IHBB 10380
KEGG pathway pih00410
Organism: Paenibacillus sp. IHBB 10380 (Prokaryotes > Bacteria > Bacilli > Paenibacillus)
Derived from the reference map by orthology, which does not show that the pathway is active here.
Class: Metabolism > Metabolism of other amino acids

[Reactions]
* 3-Oxopropanoate => Acetyl-CoA. 3-Oxopropanoate + CoA + NAD+ <=> Acetyl-CoA + CO2 + NADH + H+ (R00705, EC 1.2.1.18, 1.2.1.27). Catalysed by malonate-semialdehyde dehydrogenase (acetylating) / methylmalonate-semialdehyde dehydrogenase: UB51_18915.
* 3-Oxopropanoate => Acetyl-CoA. 3-Oxopropanoate + CoA + NADP+ <=> Acetyl-CoA + CO2 + NADPH + H+ (R00706, EC 1.2.1.18). Catalysed by malonate-semialdehyde dehydrogenase (acetylating) / methylmalonate-semialdehyde dehydrogenase: UB51_18915.
* beta-Alanine => Pantothenate. ATP + (R)-Pantoate + beta-Alanine <=> AMP + Diphosphate + Pantothenate (R02473, EC 6.3.2.1). Catalysed by pantoate--beta-alanine ligase: UB51_05670.
* L-Aspartate => beta-Alanine. L-Aspartate <=> beta-Alanine + CO2 (R00489, EC 4.1.1.11). Catalysed by aspartate 1-decarboxylase: UB51_05675, UB51_11770.
* 3-Aminopropanal => beta-Alanine. 3-Aminopropanal + NAD+ + H2O <=> beta-Alanine + NADH + H+ (R00904, EC 1.2.1.3). Catalysed by aldehyde dehydrogenase (NAD+): UB51_20665.
* 4-Aminobutyraldehyde => 4-Aminobutanoate. 4-Aminobutyraldehyde + NAD+ + H2O <=> 4-Aminobutanoate + NADH + H+ (R02549, EC 1.2.1.3). Catalysed by aldehyde dehydrogenase (NAD+): UB51_20665.
